A KEGG organism pathway
Organism: Marinomonas sp. THO17 (Prokaryotes > Bacteria > other Gammaproteobacteria > Marinomonas)
Projected from a reference pathway through KEGG orthologs, so not all of it need apply to this organism.
Only part of this genome's gene assignments is listed here.

## Reactions
- Phenylpyruvate <=> L-Phenylalanine. L-Phenylalanine + 2-Oxoglutarate <=> Phenylpyruvate + L-Glutamate (R00694, EC 2.6.1.9). Catalysed by histidinol-phosphate aminotransferase: hisC (THO17_31110).
- L-Phenylalanine => 2-Phenylacetamide. L-Phenylalanine + Oxygen <=> 2-Phenylacetamide + CO2 (R00698, EC 1.11.1.21). Catalysed by catalase-peroxidase: katG_1 (THO17_32660), katG_2 (THO17_35710).

The pathway described above: Phenylalanine metabolism - Marinomonas sp. THO17
KEGG pathway math00360
Class: Metabolism > Amino acid metabolism
